Pathway: Metabolic pathways - Listeria monocytogenes L99 (serotype 4a) (part 3 of 6)
KEGG pathway lml01100
Organism: Listeria monocytogenes L99 (serotype 4a) (Prokaryotes > Bacteria > Bacilli > Listeria)
The steps and any description are KEGG's general ones. This genome's genes are matched to them by orthology.

## Proline biosynthesis, glutamate => proline (module M00015, complete in this genome)
2) L-Glutamyl 5-phosphate <=> L-Glutamate 5-semialdehyde. L-Glutamate 5-semialdehyde + Orthophosphate + NADP+ <=> L-Glutamyl 5-phosphate + NADPH + H+ (R03313, EC 1.2.1.41). Catalysed by glutamate-5-semialdehyde dehydrogenase: proA (lmo4a_1315).
3) L-Glutamate 5-semialdehyde <=> (S)-1-Pyrroline-5-carboxylate. L-Glutamate 5-semialdehyde <=> (S)-1-Pyrroline-5-carboxylate + H2O (R03314). Non-enzymatic.
4) (S)-1-Pyrroline-5-carboxylate <=> L-Proline. L-Proline + NADP+ <=> (S)-1-Pyrroline-5-carboxylate + NADPH + H+ (R01251, EC 1.5.1.2). Catalysed by pyrroline-5-carboxylate reductase: proC (lmo4a_0409), proG (lmo4a_1444).

## UDP-Glc biosynthesis, Glc => UDP-Glc (module M00549, complete in this genome)
1) alpha-D-Glucose <=> alpha-D-Glucose 6-phosphate. Reaction R01786 (glcK), as in step 1 of module M00001.
2) alpha-D-Glucose 6-phosphate <=> D-Glucose 1-phosphate. D-Glucose 1-phosphate <=> alpha-D-Glucose 6-phosphate (R00959, EC 5.4.2.2). Catalysed by phosphoglucomutase: lmo4a_2477.
3) D-Glucose 1-phosphate <=> UDP-glucose. UTP + D-Glucose 1-phosphate <=> Diphosphate + UDP-glucose (R00289, EC 2.7.7.9). Catalysed by UTP--glucose-1-phosphate uridylyltransferase: galU (lmo4a_1086).

## Arginine biosynthesis, ornithine => arginine (module M00844, complete in this genome)
1) Carbamoyl phosphate + L-Ornithine <=> L-Citrulline. Carbamoyl phosphate + L-Ornithine <=> Orthophosphate + L-Citrulline (R01398, EC 2.1.3.3). Catalysed by ornithine carbamoyltransferase: argF (lmo4a_1648).
2) L-Citrulline + L-Aspartate <=> N-(L-Arginino)succinate. ATP + L-Citrulline + L-Aspartate <=> AMP + Diphosphate + N-(L-Arginino)succinate (R01954, EC 6.3.4.5). Catalysed by argininosuccinate synthase: argG (lmo4a_2148).
3) N-(L-Arginino)succinate <=> L-Arginine + Fumarate. N-(L-Arginino)succinate <=> Fumarate + L-Arginine (R01086, EC 4.3.2.1). Catalysed by argininosuccinate lyase: argH (lmo4a_2149).

## Cysteine biosynthesis, serine => cysteine (module M00021, complete in this genome)
1) L-Serine <=> O-Acetyl-L-serine. L-Serine + Acetyl-CoA <=> O-Acetyl-L-serine + CoA (R00586, EC 2.3.1.30). Catalysed by serine O-acetyltransferase: cysE (lmo4a_0254).
2) O-Acetyl-L-serine + Hydrogen sulfide <=> L-Cysteine. O-Acetyl-L-serine + Hydrogen sulfide <=> L-Cysteine + Acetate (R00897, EC 2.5.1.47). Catalysed by cysteine synthase: cysK (lmo4a_0239).

## Phosphate acetyltransferase-acetate kinase pathway, acetyl-CoA => acetate (module M00579, complete in this genome)
1) Acetyl-CoA <=> Acetyl phosphate. Acetyl-CoA + Orthophosphate <=> CoA + Acetyl phosphate (R00230, EC 2.3.1.8). Catalysed by phosphate acetyltransferase: pta (lmo4a_2163).
2) Acetyl phosphate <=> Acetate. ATP + Acetate <=> ADP + Acetyl phosphate (R00315, EC 2.7.2.1). Catalysed by acetate kinase: ackA-1 (lmo4a_1151), ackA-2 (lmo4a_1637).

## Tetrahydrofolate biosynthesis, GTP => THF (module M00126, partly present)
1) GTP <=> Formamidopyrimidine nucleoside triphosphate. GTP + H2O <=> Formamidopyrimidine nucleoside triphosphate (R00428, EC 3.5.4.16). Catalysed by GTP cyclohydrolase IA: folE (lmo4a_1990).
2) Formamidopyrimidine nucleoside triphosphate <=> 2,5-Diaminopyrimidine nucleoside triphosphate. Formamidopyrimidine nucleoside triphosphate + H2O <=> 2,5-Diaminopyrimidine nucleoside triphosphate + Formate (R05046, EC 3.5.4.16). Catalysed by GTP cyclohydrolase IA: folE.
3) 2,5-Diaminopyrimidine nucleoside triphosphate <=> 2,5-Diamino-6-(5'-triphosphoryl-3',4'-trihydroxy-2'-oxopentyl)-amino-4-oxopyrimidine (R05048, EC 3.5.4.16). Catalysed by GTP cyclohydrolase IA: folE.
4) 2,5-Diamino-6-(5'-triphosphoryl-3',4'-trihydroxy-2'-oxopentyl)-amino-4-oxopyrimidine <=> 7,8-Dihydroneopterin 3'-triphosphate. 7,8-Dihydroneopterin 3'-triphosphate + H2O <=> 2,5-Diamino-6-(5'-triphosphoryl-3',4'-trihydroxy-2'-oxopentyl)-amino-4-oxopyrimidine (R04639, EC 3.5.4.16). Catalysed by GTP cyclohydrolase IA: folE.
5) 7,8-Dihydroneopterin 3'-triphosphate <=> Dihydroneopterin phosphate. Reaction R04638. No gene is listed for this step.
6) Dihydroneopterin phosphate <=> 7,8-Dihydroneopterin. Reaction R04621. No gene is listed for this step.
7) 7,8-Dihydroneopterin <=> 6-(Hydroxymethyl)-7,8-dihydropterin. 7,8-Dihydroneopterin <=> Glycolaldehyde + 6-(Hydroxymethyl)-7,8-dihydropterin (R03504, EC 4.1.2.25). Catalysed by 7,8-dihydroneopterin aldolase/epimerase/oxygenase: folB (lmo4a_0241).
8) 6-(Hydroxymethyl)-7,8-dihydropterin <=> 6-Hydroxymethyl-7,8-dihydropterin diphosphate. ATP + 6-(Hydroxymethyl)-7,8-dihydropterin <=> AMP + 6-Hydroxymethyl-7,8-dihydropterin diphosphate (R03503, EC 2.7.6.3). Catalysed by 2-amino-4-hydroxy-6-hydroxymethyldihydropteridine diphosphokinase: folK (lmo4a_0242).
9) From the product of step 7: 6-(Hydroxymethyl)-7,8-dihydropterin <=> Dihydropteroate. 6-(Hydroxymethyl)-7,8-dihydropterin + 4-Aminobenzoate <=> Dihydropteroate + H2O (R03066, EC 2.5.1.15). Catalysed by dihydropteroate synthase: folP (lmo4a_0240).
10) From the product of step 8: 6-Hydroxymethyl-7,8-dihydropterin diphosphate <=> Dihydropteroate. 6-Hydroxymethyl-7,8-dihydropterin diphosphate + 4-Aminobenzoate <=> Diphosphate + Dihydropteroate (R03067, EC 2.5.1.15). Catalysed by dihydropteroate synthase: folP.
11) Dihydropteroate <=> Dihydrofolate. ATP + Dihydropteroate + L-Glutamate <=> ADP + Orthophosphate + Dihydrofolate (R02237, EC 6.3.2.12, 6.3.2.17). Catalysed by dihydrofolate synthase / folylpolyglutamate synthase: folC (lmo4a_1607).
12) Dihydrofolate <=> Tetrahydrofolate. Tetrahydrofolate + NAD+ <=> Dihydrofolate + NADH + H+ (R00936, EC 1.5.1.3). Catalysed by dihydrofolate reductase: folA (lmo4a_1931). Alternatively: Tetrahydrofolate + NADP+ <=> Dihydrofolate + NADPH + H+ (R00939, EC 1.5.1.3). Catalysed by dihydrofolate reductase: folA.

## Reductive pentose phosphate cycle (Calvin cycle) (module M00165, partly present)
1) CO2 + D-Ribulose 1,5-bisphosphate <=> 3-Phospho-D-glycerate. Reaction R00024. No gene is listed for this step.
2) 3-Phospho-D-glycerate <=> 3-Phospho-D-glyceroyl phosphate. Reaction R01512 (pgk), as in step 7 of module M00001.
3) 3-Phospho-D-glyceroyl phosphate <=> D-Glyceraldehyde 3-phosphate. Reaction R01061 (gap), as in step 6 of module M00001.
4) D-Glyceraldehyde 3-phosphate <=> Glycerone phosphate. Reaction R01015 (tpiA-1, tpi), as in step 5 of module M00001.
5) D-Glyceraldehyde 3-phosphate + Glycerone phosphate <=> D-Fructose 1,6-bisphosphate. Reaction R01068 (lmo4a_0377, lmo4a_2194, lmo4a_2195), as in step 4 of module M00001.
6) D-Fructose 1,6-bisphosphate <=> D-Fructose 6-phosphate. D-Fructose 1,6-bisphosphate + H2O <=> D-Fructose 6-phosphate + Orthophosphate (R00762, EC 3.1.3.11). Catalysed by fructose-1,6-bisphosphatase III: fbp (lmo4a_0840).
7) D-Fructose 6-phosphate + D-Glyceraldehyde 3-phosphate <=> D-Erythrose 4-phosphate + D-Xylulose 5-phosphate. Reaction R01067 (tkt-1, tkt-2, tkt-3), as in step 8 of module M00004.
8) D-Erythrose 4-phosphate + Glycerone phosphate <=> Sedoheptulose 1,7-bisphosphate. Sedoheptulose 1,7-bisphosphate <=> Glycerone phosphate + D-Erythrose 4-phosphate (R01829, EC 4.1.2.13). Catalysed by fructose-bisphosphate aldolase, class II: lmo4a_0377, lmo4a_2194, lmo4a_2195.
9) From the product of step 7: D-Erythrose 4-phosphate + D-Fructose 6-phosphate <=> Sedoheptulose 7-phosphate + D-Glyceraldehyde 3-phosphate. Reaction R08575 (talC-1, talC-2), as in step 7 of module M00004.
10) From the product of step 8: Sedoheptulose 1,7-bisphosphate <=> Sedoheptulose 7-phosphate. Reaction R01845. No gene is listed for this step.
11) Sedoheptulose 7-phosphate + D-Glyceraldehyde 3-phosphate <=> D-Ribose 5-phosphate + D-Xylulose 5-phosphate. Reaction R01641 (tkt-1, tkt-2, tkt-3), as in step 6 of module M00004.
12) D-Ribose 5-phosphate <=> D-Ribulose 5-phosphate. Reaction R01056 (rpiA, rpiB-1, rpiB-2, rpiB-3, rpiB-4), as in step 5 of module M00004.
13) From the product of step 11: D-Xylulose 5-phosphate <=> D-Ribulose 5-phosphate. Reaction R01529 (lmo4a_0506, rpe-1, rpe-2, rpe-3, lmo4a_2725), as in step 4 of module M00004.
14) D-Ribulose 5-phosphate <=> D-Ribulose 1,5-bisphosphate. Reaction R01523. No gene is listed for this step.

## Citrate cycle (TCA cycle, Krebs cycle) (module M00009, partly present)
1) Acetyl-CoA + Oxaloacetate <=> Citrate. Reaction R00351 (citZ), as in step 1 of module M00010.
2) Citrate <=> Isocitrate. Reaction R01325 (acnA), as in step 2 of module M00010. Then: Reaction R01900 (acnA), as in step 2 of module M00010. Alternatively: Reaction R01324 (acnA), as in step 2 of module M00010.
3) Isocitrate <=> 2-Oxoglutarate. Reaction R01899 (citC), as in step 3 of module M00010. Then: Reaction R00268 (citC), as in step 3 of module M00010. Alternatively: Reaction R00267 (citC), as in step 3 of module M00010.
4) 2-Oxoglutarate + Enzyme N6-(lipoyl)lysine => [Dihydrolipoyllysine-residue succinyltransferase] S-succinyldihydrolipoyllysine. Reaction R00621 then R03316 or R01700. No gene is listed for this step.
5) [Dihydrolipoyllysine-residue succinyltransferase] S-succinyldihydrolipoyllysine => Succinyl-CoA + Enzyme N6-(dihydrolipoyl)lysine. Reaction R02570. No gene is listed for this step.
6) Enzyme N6-(dihydrolipoyl)lysine <=> Enzyme N6-(lipoyl)lysine. Reaction R07618 (pdhD, bfmBC), as in step 4 of module M00307.
7) Succinyl-CoA <=> Succinate. Reaction R00405 or R00432 or R00727 or R10343. No gene is listed for this step.
8) Succinate <=> Fumarate. Quinone + Succinate <=> Hydroquinone + Fumarate (R02164, EC 1.3.5.1). Catalysed by succinate dehydrogenase flavoprotein subunit: frdC (lmo4a_0373).
9) Fumarate <=> (S)-Malate. (S)-Malate <=> Fumarate + H2O (R01082, EC 4.2.1.2). Catalysed by fumarate hydratase, class II: fumC (lmo4a_2286).
10) (S)-Malate <=> Oxaloacetate. Reaction R00342 or R00361. No gene is listed for this step.

## Heme biosynthesis, plants and bacteria, glutamate => heme (module M00121, partly present)
1) L-Glutamate <=> L-Glutamyl-tRNA(Glu). tRNA(Glu) + L-Glutamate + ATP <=> L-Glutamyl-tRNA(Glu) + Diphosphate + AMP (R05578, EC 6.1.1.24). Catalysed by nondiscriminating glutamyl-tRNA synthetase: gltX (lmo4a_0253).
2) L-Glutamyl-tRNA(Glu) <=> (S)-4-Amino-5-oxopentanoate. Reaction R04109 (hemA), as in step 1 of module M00926.
3) (S)-4-Amino-5-oxopentanoate <=> 5-Aminolevulinate. Reaction R02272 (hemL, gsaB), as in step 2 of module M00926.
4) 5-Aminolevulinate <=> Porphobilinogen. Reaction R00036 (hemB), as in step 3 of module M00926.
5) Porphobilinogen <=> Hydroxymethylbilane. Reaction R00084 (hemC), as in step 4 of module M00926.
6) Hydroxymethylbilane <=> Uroporphyrinogen III. Reaction R03165 (hemD, cobA), as in step 5 of module M00926.
7) Uroporphyrinogen III <=> Coproporphyrinogen III. Reaction R03197 (hemE), as in step 6 of module M00926.
8) Coproporphyrinogen III <=> Protoporphyrinogen IX. Coproporphyrinogen III + 2 S-Adenosyl-L-methionine <=> Protoporphyrinogen IX + 2 CO2 + 2 L-Methionine + 2 5'-Deoxyadenosine (R06895, EC 1.3.98.3). Catalysed by oxygen-independent coproporphyrinogen III oxidase: hemN (lmo4a_1532).
9) Protoporphyrinogen IX <=> Protoporphyrin. Protoporphyrinogen IX + 3 Oxygen <=> Protoporphyrin + 3 Hydrogen peroxide (R03222, EC 1.3.3.4). Catalysed by protoporphyrinogen/coproporphyrinogen III oxidase: hemG.
10) Protoporphyrin <=> Heme. Protoporphyrin + Fe2+ <=> Heme + 2 H+ (R00310, EC 4.98.1.1). Catalysed by protoporphyrin/coproporphyrin ferrochelatase: hemH.

## Lysine biosynthesis, succinyl-DAP pathway, aspartate => lysine (module M00016, partly present)
1) L-Aspartate <=> 4-Phospho-L-aspartate. Reaction R00480 (lmo4a_1215, dapG, lmo4a_2377), as in step 1 of module M00525.
2) 4-Phospho-L-aspartate <=> L-Aspartate 4-semialdehyde. Reaction R02291 (asd), as in step 2 of module M00525.
3) L-Aspartate 4-semialdehyde <=> (2S,4S)-4-Hydroxy-2,3,4,5-tetrahydrodipicolinate. Reaction R10147 (dapA), as in step 3 of module M00525.
4) (2S,4S)-4-Hydroxy-2,3,4,5-tetrahydrodipicolinate <=> 2,3,4,5-Tetrahydrodipicolinate. Reaction R04198 (dapB), as in step 4 of module M00525. Alternatively: Reaction R04199 (dapB), as in step 4 of module M00525.
5) 2,3,4,5-Tetrahydrodipicolinate <=> N-Succinyl-2-L-amino-6-oxoheptanedioate. Reaction R04365. No gene is listed for this step.
6) N-Succinyl-2-L-amino-6-oxoheptanedioate <=> N-Succinyl-LL-2,6-diaminoheptanedioate. N-Succinyl-LL-2,6-diaminoheptanedioate + 2-Oxoglutarate <=> N-Succinyl-2-L-amino-6-oxoheptanedioate + L-Glutamate (R04475, EC 2.6.1.17). Catalysed by acetylornithine/N-succinyldiaminopimelate aminotransferase: argD.
7) N-Succinyl-LL-2,6-diaminoheptanedioate <=> LL-2,6-Diaminoheptanedioate. N-Succinyl-LL-2,6-diaminoheptanedioate + H2O <=> Succinate + LL-2,6-Diaminoheptanedioate (R02734, EC 3.5.1.18). Catalysed by succinyl-diaminopimelate desuccinylase: dapE (lmo4a_0286), pepV (lmo4a_1680).
8) LL-2,6-Diaminoheptanedioate <=> meso-2,6-Diaminoheptanedioate. Reaction R02735 (dapF), as in step 8 of module M00525.
9) meso-2,6-Diaminoheptanedioate <=> L-Lysine. Reaction R00451 (lysA), as in step 9 of module M00525.

## Cobalamin biosynthesis, cobyrinate a,c-diamide => cobalamin (module M00122, partly present)
1) Cob(II)yrinate a,c diamide <=> Adenosyl cobyrinate a,c diamide. 2 ATP + 2 Cob(II)yrinate a,c diamide + [Reduced NADPH---hemoprotein reductase] <=> 2 Triphosphate + 2 Adenosyl cobyrinate a,c diamide + [Oxidized NADPH---hemoprotein reductase] (R12184, EC 2.5.1.17). Catalysed by cob(I)alamin adenosyltransferase: lmo4a_1191.
2) Adenosyl cobyrinate a,c diamide <=> Adenosyl cobyrinate hexaamide. Adenosyl cobyrinate a,c diamide + 4 L-Glutamine + 4 ATP + 4 H2O <=> Adenosyl cobyrinate hexaamide + 4 L-Glutamate + 4 Orthophosphate + 4 ADP (R05225, EC 6.3.5.10). Catalysed by adenosylcobyric acid synthase: cobQ (lmo4a_1190).
3) Adenosyl cobyrinate hexaamide <=> Adenosyl cobinamide. ATP + Adenosyl cobyrinate hexaamide + (R)-1-Aminopropan-2-ol <=> ADP + Orthophosphate + Adenosyl cobinamide (R07302, EC 6.3.1.10). Catalysed by adenosylcobinamide-phosphate synthase: cobD (lmo4a_1174).
4) Adenosyl cobinamide <=> Adenosyl cobinamide phosphate. Adenosyl cobinamide + ATP <=> Adenosyl cobinamide phosphate + ADP (R05221, EC 2.7.1.156). Catalysed by adenosylcobinamide kinase / adenosylcobinamide-phosphate guanylyltransferase: cobU (lmo4a_1130). Alternatively: Adenosyl cobinamide + GTP <=> Adenosyl cobinamide phosphate + GDP (R06558, EC 2.7.1.156). Catalysed by adenosylcobinamide kinase / adenosylcobinamide-phosphate guanylyltransferase: cobU.
  Alternative to steps 3-4: Adenosyl cobyrinate hexaamide <=> Adenosyl cobinamide phosphate. Adenosyl cobyrinate hexaamide + D-1-Aminopropan-2-ol O-phosphate + ATP <=> Adenosyl cobinamide phosphate + ADP + Orthophosphate (R06529, EC 6.3.1.10). Catalysed by adenosylcobinamide-phosphate synthase: cobD.
5) Adenosyl cobinamide phosphate <=> Adenosine-GDP-cobinamide. Adenosyl cobinamide phosphate + GTP <=> Adenosine-GDP-cobinamide + Diphosphate (R05222, EC 2.7.7.62). Catalysed by adenosylcobinamide kinase / adenosylcobinamide-phosphate guanylyltransferase: cobU.
6) New starting compound: Dimethylbenzimidazole <=> N1-(5-Phospho-alpha-D-ribosyl)-5,6-dimethylbenzimidazole. Reaction R04148. No gene is listed for this step.
7) N1-(5-Phospho-alpha-D-ribosyl)-5,6-dimethylbenzimidazole <=> alpha-Ribazole. N1-(5-Phospho-alpha-D-ribosyl)-5,6-dimethylbenzimidazole + H2O <=> alpha-Ribazole + Orthophosphate (R04594, EC 3.1.3.73). Catalysed by alpha-ribazole phosphatase: cobC (lmo4a_1132).
8) Adenosine-GDP-cobinamide + alpha-Ribazole <=> Cobamide coenzyme. Cobamide coenzyme + GMP <=> Adenosine-GDP-cobinamide + alpha-Ribazole (R05223, EC 2.7.8.26). Catalysed by adenosylcobinamide-GDP ribazoletransferase: cobS (lmo4a_1131).

## Reductive citrate cycle (Arnon-Buchanan cycle) (module M00173, partly present)
1) Acetyl-CoA <=> Pyruvate. Reaction R01196 (lmo4a_0839), as in the alternative to steps 1-3 of module M00307. Alternatively: Reaction R10866 (lmo4a_0839), as in the alternative to steps 1-3 of module M00307.
2) Pyruvate <=> Phosphoenolpyruvate. ATP + Pyruvate + Orthophosphate <=> AMP + Phosphoenolpyruvate + Diphosphate (R00206, EC 2.7.9.1). Catalysed by pyruvate, orthophosphate dikinase: ppdK (lmo4a_1925).
3) Phosphoenolpyruvate <=> Oxaloacetate. Reaction R00345. No gene is listed for this step.
  Alternative to steps 2-3: Pyruvate <=> Oxaloacetate. ATP + Pyruvate + HCO3- <=> ADP + Orthophosphate + Oxaloacetate (R00344, EC 6.4.1.1). Catalysed by pyruvate carboxylase: pycA (lmo4a_1077).
4) Oxaloacetate <=> (S)-Malate. Reaction R00342. No gene is listed for this step.
5) (S)-Malate <=> Fumarate. Reaction R01082 (fumC), as in step 9 of module M00009.
6) Fumarate <=> Succinate. Reaction R02164 (frdC), as in step 8 of module M00009.
7) Succinate <=> Succinyl-CoA. Reaction R00405. No gene is listed for this step.
8) Succinyl-CoA <=> 2-Oxoglutarate. Reaction R01197. No gene is listed for this step.
9) 2-Oxoglutarate <=> Isocitrate. Reaction R00267 (citC), as in step 3 of module M00010.
10) Isocitrate <=> cis-Aconitate. Reaction R01900 (acnA), as in step 2 of module M00010.
11) cis-Aconitate <=> Citrate. Reaction R01325 (acnA), as in step 2 of module M00010.
12) Citrate <=> (3S)-Citryl-CoA. Reaction R01322. No gene is listed for this step.
13) (3S)-Citryl-CoA <=> Oxaloacetate + Acetyl-CoA. Reaction R00354. No gene is listed for this step.

## Pimeloyl-ACP biosynthesis, BioC-BioH pathway, malonyl-ACP => pimeloyl-ACP (module M00572, partly present)
1) Malonyl-[acyl-carrier protein] <=> Malonyl-[acp] methyl ester. Reaction R09543. No gene is listed for this step.
2) Malonyl-[acp] methyl ester <=> 3-Ketoglutaryl-[acp] methyl ester. Malonyl-[acp] methyl ester + Malonyl-[acyl-carrier protein] <=> 3-Ketoglutaryl-[acp] methyl ester + CO2 + Acyl-carrier protein (R10115, EC 2.3.1.179). Catalysed by 3-oxoacyl-[acyl-carrier-protein] synthase II: fabF.
3) 3-Ketoglutaryl-[acp] methyl ester <=> 3-Hydroxyglutaryl-[acp] methyl ester. 3-Ketoglutaryl-[acp] methyl ester + NADPH + H+ <=> 3-Hydroxyglutaryl-[acp] methyl ester + NADP+ (R10116, EC 1.1.1.100). Catalysed by 3-oxoacyl-[acyl-carrier protein] reductase: lmo4a_1451, fabG, lmo4a_2881.
4) 3-Hydroxyglutaryl-[acp] methyl ester <=> Enoylglutaryl-[acp] methyl ester. 3-Hydroxyglutaryl-[acp] methyl ester <=> Enoylglutaryl-[acp] methyl ester + H2O (R10117, EC 4.2.1.59). Catalysed by 3-hydroxyacyl-[acyl-carrier-protein] dehydratase: fabZ.
5) Enoylglutaryl-[acp] methyl ester <=> Glutaryl-[acp] methyl ester. Enoylglutaryl-[acp] methyl ester + NADPH + H+ <=> Glutaryl-[acp] methyl ester + NADP+ (R10118, EC 1.3.1.10). Catalysed by enoyl-[acyl-carrier protein] reductase I: fabI.
6) Glutaryl-[acp] methyl ester <=> 3-Ketopimeloyl-[acp] methyl ester. Glutaryl-[acp] methyl ester + Malonyl-[acyl-carrier protein] <=> 3-Ketopimeloyl-[acp] methyl ester + CO2 + Acyl-carrier protein (R10119, EC 2.3.1.179). Catalysed by 3-oxoacyl-[acyl-carrier-protein] synthase II: fabF.
7) 3-Ketopimeloyl-[acp] methyl ester <=> 3-Hydroxypimeloyl-[acp] methyl ester. 3-Ketopimeloyl-[acp] methyl ester + NADPH + H+ <=> 3-Hydroxypimeloyl-[acp] methyl ester + NADP+ (R10120, EC 1.1.1.100). Catalysed by 3-oxoacyl-[acyl-carrier protein] reductase: lmo4a_1451, fabG, lmo4a_2881.
8) 3-Hydroxypimeloyl-[acp] methyl ester <=> Enoylpimeloyl-[acp] methyl ester. 3-Hydroxypimeloyl-[acp] methyl ester <=> Enoylpimeloyl-[acp] methyl ester + H2O (R10121, EC 4.2.1.59). Catalysed by 3-hydroxyacyl-[acyl-carrier-protein] dehydratase: fabZ.
9) Enoylpimeloyl-[acp] methyl ester <=> Pimeloyl-[acyl-carrier protein] methyl ester. Enoylpimeloyl-[acp] methyl ester + NADPH + H+ <=> Pimeloyl-[acyl-carrier protein] methyl ester + NADP+ (R10122, EC 1.3.1.10). Catalysed by enoyl-[acyl-carrier protein] reductase I: fabI.
10) Pimeloyl-[acyl-carrier protein] methyl ester <=> Pimeloyl-[acyl-carrier protein]. Reaction R09725. No gene is listed for this step.

## Cobalamin biosynthesis, aerobic, uroporphyrinogen III => precorrin 2 => cobyrinate a,c-diamide (module M00925, partly present)
1) Uroporphyrinogen III <=> Precorrin 2. Reaction R03194 (cobA), as in step 1 of module M00924.
2) Precorrin 2 <=> Precorrin 3A. S-Adenosyl-L-methionine + Precorrin 2 <=> S-Adenosyl-L-homocysteine + Precorrin 3A + H+ (R03948, EC 2.1.1.130). Catalysed by precorrin-2/cobalt-factor-2 C20-methyltransferase: cbiL.
3) Precorrin 3A <=> Precorrin 3B. Reaction R05217. No gene is listed for this step.
4) Precorrin 3B <=> Precorrin 4. S-Adenosyl-L-methionine + Precorrin 3B <=> S-Adenosyl-L-homocysteine + Precorrin 4 (R05180, EC 2.1.1.131). Catalysed by precorrin-3B C17-methyltransferase / cobalt-factor III methyltransferase: cbiH.
5) Precorrin 4 <=> Precorrin 5. S-Adenosyl-L-methionine + Precorrin 4 <=> S-Adenosyl-L-homocysteine + Precorrin 5 (R05181, EC 2.1.1.133). Catalysed by precorrin-4/cobalt-precorrin-4 C11-methyltransferase: cbiF.
6) Precorrin 5 <=> Precorrin 6X. Reaction R05219. No gene is listed for this step.
7) Precorrin 6X <=> Precorrin 6Y. Precorrin 6Y + NADP+ <=> Precorrin 6X + NADPH + H+ (R05150, EC 1.3.1.54). Catalysed by precorrin-6A/cobalt-precorrin-6A reductase: cbiJ.
8) Precorrin 6Y <=> Precorrin 8X. Reaction R05149. No gene is listed for this step.
9) Precorrin 8X <=> Hydrogenobyrinate (R05177, EC 5.4.99.61). Catalysed by precorrin-8X/cobalt-precorrin-8 methylmutase: cobH.
10) Hydrogenobyrinate <=> Hydrogenobyrinate a,c diamide. Hydrogenobyrinate + 2 L-Glutamine + 2 ATP + 2 H2O <=> Hydrogenobyrinate a,c diamide + 2 Orthophosphate + 2 L-Glutamate + 2 ADP (R05224, EC 6.3.5.9). Catalysed by cobyrinic acid a,c-diamide synthase: cobB.
11) Hydrogenobyrinate a,c diamide <=> Cob(II)yrinate a,c diamide. Reaction R05227. No gene is listed for this step.

## De novo pyrimidine biosynthesis, glutamine (+ PRPP) => UMP (module M00051, partly present)
1) L-Glutamine <=> Carbamoyl phosphate. 2 ATP + L-Glutamine + HCO3- + H2O <=> 2 ADP + Orthophosphate + L-Glutamate + Carbamoyl phosphate (R00575, EC 6.3.5.5). Catalysed by carbamoyl-phosphate synthase large subunit: carB (lmo4a_1892); carbamoyl-phosphate synthase small subunit: carA (lmo4a_1893).
2) Carbamoyl phosphate <=> N-Carbamoyl-L-aspartate. Carbamoyl phosphate + L-Aspartate <=> Orthophosphate + N-Carbamoyl-L-aspartate (R01397, EC 2.1.3.2). Catalysed by aspartate carbamoyltransferase catalytic subunit: pyrB (lmo4a_1895).
3) N-Carbamoyl-L-aspartate <=> (S)-Dihydroorotate. (S)-Dihydroorotate + H2O <=> N-Carbamoyl-L-aspartate (R01993, EC 3.5.2.3). Catalysed by dihydroorotase: pyrC (lmo4a_1894).
4) (S)-Dihydroorotate <=> Orotate. (S)-Dihydroorotate + NAD+ <=> Orotate + H+ + NADH (R01869, EC 1.3.1.14). Catalysed by dihydroorotate dehydrogenase electron transfer subunit: pyrDII (lmo4a_1891); dihydroorotate dehydrogenase (NAD+) catalytic subunit: pyrD (lmo4a_1890).
5) Orotate + 5-Phospho-alpha-D-ribose 1-diphosphate <=> Orotidine 5'-phosphate. Orotidine 5'-phosphate + Diphosphate <=> Orotate + 5-Phospho-alpha-D-ribose 1-diphosphate (R01870, EC 2.4.2.10). Catalysed by orotate phosphoribosyltransferase: pyrE (lmo4a_1888).
6) Orotidine 5'-phosphate <=> UMP. Orotidine 5'-phosphate <=> UMP + CO2 (R00965, EC 4.1.1.23). Catalysed by orotidine-5'-phosphate decarboxylase: pyrF (lmo4a_1889).

## C5 isoprenoid biosynthesis, mevalonate pathway (module M00095, partly present)
1) Acetyl-CoA <=> Acetoacetyl-CoA. 2 Acetyl-CoA <=> CoA + Acetoacetyl-CoA (R00238, EC 2.3.1.9). Catalysed by acetyl-CoA C-acetyltransferase: unnamed protein product (lmo4a_1472).
2) Acetoacetyl-CoA + Acetyl-CoA <=> (S)-3-Hydroxy-3-methylglutaryl-CoA. (S)-3-Hydroxy-3-methylglutaryl-CoA + CoA <=> Acetyl-CoA + H2O + Acetoacetyl-CoA (R01978, EC 2.3.3.10). Catalysed by hydroxymethylglutaryl-CoA synthase: mvaS (lmo4a_1473).
3) (S)-3-Hydroxy-3-methylglutaryl-CoA <=> (R)-Mevalonate. Reaction R02082. No gene is listed for this step.
4) (R)-Mevalonate <=> (R)-5-Phosphomevalonate. ATP + (R)-Mevalonate <=> ADP + (R)-5-Phosphomevalonate (R02245, EC 2.7.1.36). Catalysed by mevalonate kinase: mvk (lmo4a_0010).
5) (R)-5-Phosphomevalonate <=> (R)-5-Diphosphomevalonate. ATP + (R)-5-Phosphomevalonate <=> ADP + (R)-5-Diphosphomevalonate (R03245, EC 2.7.4.2). Catalysed by phosphomevalonate kinase: lmo4a_0012.
6) (R)-5-Diphosphomevalonate <=> Isopentenyl diphosphate. ATP + (R)-5-Diphosphomevalonate <=> ADP + Orthophosphate + Isopentenyl diphosphate + CO2 (R01121, EC 4.1.1.33). Catalysed by diphosphomevalonate decarboxylase: mvaD (lmo4a_0011).
7) Isopentenyl diphosphate <=> Dimethylallyl diphosphate (R01123, EC 5.3.3.2). Catalysed by isopentenyl-diphosphate Delta-isomerase: fni (lmo4a_1440).

## C5 isoprenoid biosynthesis, non-mevalonate pathway (module M00096, partly present)
1) D-Glyceraldehyde 3-phosphate + Pyruvate <=> 1-Deoxy-D-xylulose 5-phosphate. Pyruvate + D-Glyceraldehyde 3-phosphate <=> 1-Deoxy-D-xylulose 5-phosphate + CO2 (R05636, EC 2.2.1.7). Catalysed by 1-deoxy-D-xylulose-5-phosphate synthase: dxs (lmo4a_1422).
2) 1-Deoxy-D-xylulose 5-phosphate <=> 2-C-Methyl-D-erythritol 4-phosphate. 2-C-Methyl-D-erythritol 4-phosphate + NADP+ <=> 1-Deoxy-D-xylulose 5-phosphate + NADPH + H+ (R05688, EC 1.1.1.267). Catalysed by 1-deoxy-D-xylulose-5-phosphate reductoisomerase: dxr (lmo4a_1373).
3) 2-C-Methyl-D-erythritol 4-phosphate <=> 4-(Cytidine 5'-diphospho)-2-C-methyl-D-erythritol. 2-C-Methyl-D-erythritol 4-phosphate + CTP <=> 4-(Cytidine 5'-diphospho)-2-C-methyl-D-erythritol + Diphosphate (R05633, EC 2.7.7.60). Catalysed by 2-C-methyl-D-erythritol 4-phosphate cytidylyltransferase: ispD (lmo4a_0251).
4) 4-(Cytidine 5'-diphospho)-2-C-methyl-D-erythritol <=> 2-Phospho-4-(cytidine 5'-diphospho)-2-C-methyl-D-erythritol. 4-(Cytidine 5'-diphospho)-2-C-methyl-D-erythritol + ATP <=> 2-Phospho-4-(cytidine 5'-diphospho)-2-C-methyl-D-erythritol + ADP (R05634, EC 2.7.1.148). Catalysed by 4-diphosphocytidyl-2-C-methyl-D-erythritol kinase: ispE (lmo4a_0206).
5) 2-Phospho-4-(cytidine 5'-diphospho)-2-C-methyl-D-erythritol <=> 2-C-Methyl-D-erythritol 2,4-cyclodiphosphate. 2-Phospho-4-(cytidine 5'-diphospho)-2-C-methyl-D-erythritol <=> 2-C-Methyl-D-erythritol 2,4-cyclodiphosphate + CMP (R05637, EC 4.6.1.12). Catalysed by 2-C-methyl-D-erythritol 2,4-cyclodiphosphate synthase: ispF (lmo4a_0252).
6) 2-C-Methyl-D-erythritol 2,4-cyclodiphosphate <=> 1-Hydroxy-2-methyl-2-butenyl 4-diphosphate. Reaction R08689 or R10859. No gene is listed for this step.
7) 1-Hydroxy-2-methyl-2-butenyl 4-diphosphate <=> Isopentenyl diphosphate. Reaction R05884. No gene is listed for this step.
8) Isopentenyl diphosphate <=> Dimethylallyl diphosphate. Reaction R01123 (fni), as in step 7 of module M00095.

## Phenylalanine biosynthesis, chorismate => phenylpyruvate => phenylalanine (module M00024, partly present)
1) Chorismate <=> Prephenate (R01715, EC 5.4.99.5). Catalysed by chorismate mutase: aroH (lmo4a_1983); 3-deoxy-7-phosphoheptulonate synthase / chorismate mutase: lmo4a_1660.
2) Prephenate <=> Phenylpyruvate. Prephenate <=> Phenylpyruvate + H2O + CO2 (R01373, EC 4.2.1.51). Catalysed by prephenate dehydratase: pheA (lmo4a_1592).
3) Phenylpyruvate <=> L-Phenylalanine. L-Phenylalanine + 2-Oxoglutarate <=> Phenylpyruvate + L-Glutamate (R00694, EC 2.6.1.1, 2.6.1.9). Catalysed by aspartate aminotransferase: aspB-1 (lmo4a_1954); histidinol-phosphate aminotransferase: hisC.

## Tyrosine biosynthesis, chorismate => HPP => tyrosine (module M00025, partly present)
1) Chorismate <=> Prephenate. Reaction R01715 (aroH, lmo4a_1660), as in step 1 of module M00024.
2) Prephenate <=> 3-(4-Hydroxyphenyl)pyruvate. Prephenate + NAD+ <=> 3-(4-Hydroxyphenyl)pyruvate + CO2 + NADH + H+ (R01728, EC 1.3.1.12). Catalysed by prephenate dehydrogenase: tyrA (lmo4a_1981).
3) 3-(4-Hydroxyphenyl)pyruvate <=> L-Tyrosine. L-Tyrosine + 2-Oxoglutarate <=> 3-(4-Hydroxyphenyl)pyruvate + L-Glutamate (R00734, EC 2.6.1.1, 2.6.1.9). Catalysed by aspartate aminotransferase: aspB-1; histidinol-phosphate aminotransferase: hisC.

## GABA (gamma-Aminobutyrate) shunt (module M00027, partly present)
1) L-Glutamate <=> 4-Aminobutanoate. L-Glutamate <=> 4-Aminobutanoate + CO2 (R00261, EC 4.1.1.15). Catalysed by glutamate decarboxylase: gadG, gadB.
2) 4-Aminobutanoate <=> Succinate semialdehyde. Reaction R01648 or R10178. No gene is listed for this step.
3) Succinate semialdehyde <=> Succinate. Succinate semialdehyde + NAD+ + H2O <=> Succinate + NADH + H+ (R00713, EC 1.2.1.16). Catalysed by succinate-semialdehyde dehydrogenase / glutarate-semialdehyde dehydrogenase: gabD (lmo4a_0929). Alternatively: Succinate semialdehyde + NADP+ + H2O <=> Succinate + NADPH + H+ (R00714, EC 1.2.1.16, 1.2.1.79). Catalysed by succinate-semialdehyde dehydrogenase / glutarate-semialdehyde dehydrogenase: gabD.

## Isoleucine biosynthesis, pyruvate => 2-oxobutanoate (module M00535, partly present)
1) Pyruvate <=> (R)-2-Methylmalate. Reaction R07399. No gene is listed for this step.
2) (R)-2-Methylmalate <=> 2-Methylmaleate. (R)-2-Methylmalate <=> 2-Methylmaleate + H2O (R03896, EC 4.2.1.35). Catalysed by 3-isopropylmalate/(R)-2-methylmalate dehydratase large subunit: leuC; 3-isopropylmalate/(R)-2-methylmalate dehydratase small subunit: leuD.
3) 2-Methylmaleate <=> D-erythro-3-Methylmalate. 2-Methylmaleate + H2O <=> D-erythro-3-Methylmalate (R03898, EC 4.2.1.35). Catalysed by 3-isopropylmalate/(R)-2-methylmalate dehydratase large subunit: leuC; 3-isopropylmalate/(R)-2-methylmalate dehydratase small subunit: leuD.
4) D-erythro-3-Methylmalate <=> 2-Oxobutanoate. 2-Oxobutanoate + CO2 + NADH + H+ <=> D-erythro-3-Methylmalate + NAD+ (R00994, EC 1.1.1.85). Catalysed by 3-isopropylmalate dehydrogenase: leuB.

## Cysteine biosynthesis, methionine => cysteine (module M00609, partly present)
1) L-Methionine <=> S-Adenosyl-L-methionine. Orthophosphate + Diphosphate + S-Adenosyl-L-methionine <=> ATP + L-Methionine + H2O (R00177, EC 2.5.1.6). Catalysed by S-adenosylmethionine synthetase: metK (lmo4a_1722).
2) S-Adenosyl-L-methionine <=> S-Adenosyl-L-homocysteine. Reaction R10404. No gene is listed for this step.
3) S-Adenosyl-L-homocysteine <=> S-Ribosyl-L-homocysteine. S-Adenosyl-L-homocysteine + H2O <=> S-Ribosyl-L-homocysteine + Adenine (R00194, EC 3.2.2.9). Catalysed by adenosylhomocysteine nucleosidase: lmo4a_1550.
4) S-Ribosyl-L-homocysteine <=> L-Homocysteine. S-Ribosyl-L-homocysteine <=> (S)-4,5-Dihydroxypentane-2,3-dione + L-Homocysteine (R01291, EC 4.4.1.21). Catalysed by S-ribosylhomocysteine lyase: luxS (lmo4a_1342).
5) L-Homocysteine <=> L-Cystathionine. Reaction R10305. No gene is listed for this step.
6) L-Cystathionine <=> L-Cysteine. Reaction R01001. No gene is listed for this step.

## Serine biosynthesis, glycerate-3P => serine (module M00020, partly present)
1) 3-Phospho-D-glycerate <=> 3-Phosphonooxypyruvate. 3-Phospho-D-glycerate + NAD+ <=> 3-Phosphonooxypyruvate + NADH + H+ (R01513, EC 1.1.1.95). Catalysed by D-3-phosphoglycerate dehydrogenase / 2-oxoglutarate reductase: lmo4a_2890.
2) 3-Phosphonooxypyruvate <=> O-Phospho-L-serine. O-Phospho-L-serine + 2-Oxoglutarate <=> 3-Phosphonooxypyruvate + L-Glutamate (R04173, EC 2.6.1.52). Catalysed by phosphoserine aminotransferase: serC (lmo4a_2891).
3) O-Phospho-L-serine <=> L-Serine. Reaction R00582. No gene is listed for this step.
